Organism: Bos taurus
Category: Metabolite Pathway / Metabolic
Propagated by homology from SMP0021553

Summary:
A triglyceride (TG, triacylglycerol, TAG, or triacylglyceride) is an ester derived from glycerol and three fatty acids. Triglycerides are the main constituents of body fat in humans and other animals, as well as vegetable fat. They are also present in the blood to enable the bidirectional transference of adipose fat and blood glucose from the liver, and are a major component of human skin oils. (Wikipedia) De novo biosynthesis of triglycerides is also known as the phosphatidic acid pathway, and it is mainly associated with the liver and adipose tissue. All membrane-localized enzymes are coloured dark green in the image. First, dihydroxyacetone phosphate (or glycerone phosphate) from glycolysis is used by the cytosolic enzyme glycerol-3-phosphate dehydrogenase [NAD(+)] to synthesize sn-glycerol 3-phosphate. Second, the mitochondrial outer membrane enzyme glycerol-3-phosphate acyltransferase esterifies an acyl-group to the sn-1 position of sn-glycerol 3-phosphate to form 1-acyl-sn-glycerol 3-phosphate (lysophosphatidic acid or LPA). The next three steps are localized to the endoplasmic reticulum membrane. The enzyme 1-acyl-sn-glycerol-3-phosphate acyltransferase converts LPA into phosphatidic acid (1,2-diacyl-sn-glycerol 3-phosphate) by esterifying an acyl-group to the sn-2 position of the glycerol backbone. Next, magnesium-dependent phosphatidate phosphatase catalyzes the conversion of phosphatidic acid into diacylglycerol. Last, the enzyme diacylglycerol O-acyltransferase synthesizes triacylglycerol from diacylglycerol and a fatty acyl-CoA.

References:
PMID 16305752, PMID 16276094, PMID 11860120, PMID 19393038, PMID 11827942, PMID 12077321

Pathway: De Novo Triacylglycerol Biosynthesis TG(16:1(9Z)/18:3(9Z,12Z,15Z)/18:1(9Z)) (SMP0154634)